MetaCyc:pyrimidine ribonucleosides salvage I in Arabidopsis thaliana
Subsystem of Model Exported from COBRA Toolbox (emilpaulitz/PCM), a genome-scale metabolic model of Arabidopsis thaliana. It holds 3 reactions and 4 genes.

1. ATP:cytidine 5'-phosphotransferase, EC 2.7.1.213, 2.7.1.48
   Adenosine 5-triphosphate + Cytidine → Adenosine 5-diphosphate + Cytidine 5-monophosphate + H+, proton  (chloroplast)
   Genes: UKL2 or UK/UPRT1
   Rhea 24674, 24675; KEGG R00513; MetaNetX MNXR190860
   Note: Imported from aragem model, gpr from Uniprot

2. cytidine aminohydrolase, EC 3.5.4.5
   H2O, water + H+, proton + Cytidine → Ammonia + Uridine  (chloroplast)
   Genes: Potri.006G150600 or Potri.018G066400
   Rhea 16069, 16070; KEGG R01878; MetaNetX MNXR190856
   Note: Evidence and GPR from Uniprot or BRENDA

3. ATP:uridine 5'-phosphotransferase, EC 2.7.1.213, 2.7.1.48
   Adenosine 5-triphosphate + Uridine → Adenosine 5-diphosphate + H+, proton + Uridine 5-phosphate  (chloroplast)
   Genes: UKL2 or UK/UPRT1
   Rhea 16825, 16826; KEGG R00964; MetaNetX MNXR188986
   Note: Imported from aragem model, gpr from Uniprot